One subsystem of Photobacterium_profundum_SS9_SEED_model (yw595/SEED), a genome-scale metabolic model of Photobacterium profundum SS9: 9 reactions and 13 genes.

reaction | equation | compartment | EC | gene rule | PMID
L-Glutamine amidohydrolase | H2O + L-Glutamine => NH3 + L-Glutamate | cytosol | 3.5.1.38 | peg.5376 | -
L-Glutamate:ammonia ligase (ADP-forming) | ATP + NH3 + L-Glutamate => ADP + Phosphate + L-Glutamine + H+ | cytosol | 6.3.1.2 | peg.5677 | -
L-aspartate:L-glutamine amido-ligase (AMP-forming) | H2O + ATP + L-Aspartate + L-Glutamine => PPi + AMP + L-Glutamate + L-Asparagine | cytosol | 6.3.5.4 | peg.3261 | -
L-Glutamate racemase | L-Glutamate <=> D-Glutamate | cytosol | 5.1.1.3 | peg.5646 | -
L-Glutamate:NAD+ oxidoreductase (deaminating) | H2O + NAD + L-Glutamate <=> NADH + NH3 + 2-Oxoglutarate + H+ | cytosol | 1.4.1.2 | peg.4030 | -
L-Aspartate:2-oxoglutarate aminotransferase | 2-Oxoglutarate + L-Aspartate <=> L-Glutamate + Oxaloacetate | cytosol | 2.6.1.1 | (peg.35) or (peg.4603) or (peg.746) | -
L-Glutamate:NADP+ oxidoreductase (transaminating) | NADP + 2 L-Glutamate <=> NADPH + 2-Oxoglutarate + L-Glutamine + H+ | cytosol | 1.4.1.13 | peg.4208 | -
L-Asparagine amidohydrolase | H2O + L-Asparagine => NH3 + L-Aspartate | cytosol | 3.5.1.38 | (peg.1259) or (peg.4869) | -
L-Aspartate ammonia-lyase | L-Aspartate <=> NH3 + Fumarate | cytosol | 4.3.1.1 | (peg.48) or (peg.5586) | -

Genes: peg.5376, peg.5677, peg.5646, peg.4030, peg.48, peg.5586, peg.35, peg.4603, peg.746, peg.3261, peg.1259, peg.4869, peg.4208

Subsystem: Glutamine, Glutamate, Aspartate and Asparagine Biosynthesis